Transport, periplasmatic in Bacteroides xylanisolvens SD CC 1b (part 4 of 5)
Subsystem of AGORA2 Bacteroides xylanisolvens SD CC 1b, a genome-scale metabolic model of Bacteroides xylanisolvens SD CC 1b, version 2.01. It holds 907 reactions.

reaction | equation | compartment | EC | gene rule | PMID
LSTN1GLUCtex: Losartan-N1-glucuronide diffusion extracellular to periplasm | Losartan-N1-glucuronide [extracellular space] <=> Losartan-N1-glucuronide [periplasm] | several | - | - | -
LSTN1GLUCt2pp: Glucuronate transport in via proton symport Losartan-N1-glucuronide, periplasmatic | H+ [periplasm] + Losartan-N1-glucuronide [periplasm] => H+ [cytosol] + Losartan-N1-glucuronide [cytosol] | several | - | - | -
LSTNM4tex: Losartan-M4 (glucuronide derivative) diffusion extracellular to periplasm | Losartan-M4 (glucuronide derivative) [extracellular space] <=> Losartan-M4 (glucuronide derivative) [periplasm] | several | - | - | -
LSTNM4t2pp: Glucuronate transport in via proton symport Losartan-M4 (glucuronide derivative), periplasmatic | H+ [periplasm] + Losartan-M4 (glucuronide derivative) [periplasm] => H+ [cytosol] + Losartan-M4 (glucuronide derivative) [cytosol] | several | - | - | -
LSTNM7tex: Losartan-N2-glucuronide / Losartan-M7 diffusion extracellular to periplasm | Losartan-N2-glucuronide / Losartan-M7 [extracellular space] <=> Losartan-N2-glucuronide / Losartan-M7 [periplasm] | several | - | - | -
LSTNM7t2pp: Glucuronate transport in via proton symport Losartan-N2-glucuronide / Losartan-M7, periplasmatic | H+ [periplasm] + Losartan-N2-glucuronide / Losartan-M7 [periplasm] => H+ [cytosol] + Losartan-N2-glucuronide / Losartan-M7 [cytosol] | several | - | - | -
LSTNtepp: beta-glucuronidase reaction product export Losartan, periplasmatic | Losartan [cytosol] => Losartan [periplasm] | several | - | - | -
LSTNtex: Losartan diffusion extracellular to periplasm | Losartan [extracellular space] <=> Losartan [periplasm] | several | - | - | -
LYS_Ltex: L-lysine diffusion extracellular to periplasm | L-lysine [extracellular space] <=> L-lysine [periplasm] | several | - | - | -
LYSt3rpp: L-lysine transport out via proton antiport reversible, periplasmatic | H+ [periplasm] + L-lysine [cytosol] <=> H+ [cytosol] + L-lysine [periplasm] | several | - | - | -
MALTtex: Maltose diffusion extracellular to periplasm | Maltose [extracellular space] <=> Maltose [periplasm] | several | - | - | -
MALTabcpp: maltose transport via ABC system, periplasmatic | ATP [cytosol] + H2O [cytosol] + Maltose [periplasm] => ADP [cytosol] + H+ [cytosol] + Maltose [cytosol] + phosphate [cytosol] | several | 3.6.3.19 | - | -
MAL_Ltex: (S)-malate(2-) diffusion extracellular to periplasm | L-malate [extracellular space] <=> L-malate [periplasm] | several | - | - | -
MANTRtex: mannotriose (beta-1,4) diffusion extracellular to periplasm | mannotriose (beta-1,4) [extracellular space] <=> mannotriose (beta-1,4) [periplasm] | several | - | - | -
MANTRabcpp: mannotriose transport via ABC transporter, periplasmatic | ATP [cytosol] + H2O [cytosol] + mannotriose (beta-1,4) [periplasm] => ADP [cytosol] + H+ [cytosol] + mannotriose (beta-1,4) [cytosol] + phosphate [cytosol] | several | - | - | -
MANtex: D-Mannose diffusion extracellular to periplasm | D-Mannose [extracellular space] <=> D-Mannose [periplasm] | several | - | - | -
MANabcpp: mannose transport via ABC transporter, periplasmatic | ATP [cytosol] + H2O [cytosol] + D-Mannose [periplasm] => ADP [cytosol] + H+ [cytosol] + D-Mannose [cytosol] + phosphate [cytosol] | several | - | - | -
MDZGLCtex: Midazolam-Glucuronide diffusion extracellular to periplasm | Midazolam-Glucuronide [extracellular space] <=> Midazolam-Glucuronide [periplasm] | several | - | - | -
MDZGLCt2pp: Glucuronate transport in via proton symport Midazolam-glucuronide, periplasmatic | H+ [periplasm] + Midazolam-Glucuronide [periplasm] => H+ [cytosol] + Midazolam-Glucuronide [cytosol] | several | - | - | -
MDZ_GLCtex: Midazolam Glucuronide diffusion extracellular to periplasm | Midazolam Glucuronide [extracellular space] <=> Midazolam Glucuronide [periplasm] | several | - | - | -
MDZ_GLCt2pp: Glucuronate transport in via proton symport Midazolam Glucuronide, periplasmatic | H+ [periplasm] + Midazolam Glucuronide [periplasm] => H+ [cytosol] + Midazolam Glucuronide [cytosol] | several | - | - | -
MDZtepp: beta-glucuronidase reaction product export Midazolam, periplasmatic | Midazolam [cytosol] => Midazolam [periplasm] | several | - | - | -
MDZtex: Midazolam diffusion extracellular to periplasm | Midazolam [extracellular space] <=> Midazolam [periplasm] | several | - | - | -
MEOHtex: methanol diffusion extracellular to periplasm | methanol [extracellular space] <=> methanol [periplasm] | several | - | - | -
MEOHt2pp: Methanol Diffusion, periplasmatic | methanol [periplasm] <=> methanol [cytosol] | several | - | - | -
MET_Ltex: L-methionine diffusion extracellular to periplasm | L-methionine [extracellular space] <=> L-methionine [periplasm] | several | - | - | -
METabcpp: L-methionine transport via ABC system, periplasmatic | ATP [cytosol] + H2O [cytosol] + L-methionine [periplasm] => ADP [cytosol] + H+ [cytosol] + L-methionine [cytosol] + phosphate [cytosol] | several | - | - | -
METt2rpp: L-methionine reversible transport via proton symport, periplasmatic | H+ [periplasm] + L-methionine [periplasm] <=> H+ [cytosol] + L-methionine [cytosol] | several | - | - | -
MG2tex: magnesium diffusion extracellular to periplasm | magnesium [extracellular space] <=> magnesium [periplasm] | several | - | - | -
MG2abcpp: magnesium transport via ABC system, periplasmatic | ATP [cytosol] + H2O [cytosol] + magnesium [periplasm] => ADP [cytosol] + H+ [cytosol] + magnesium [cytosol] + phosphate [cytosol] | several | - | - | -
MGt5pp: magnesium transport in/out via permease (no H+), periplasmatic | magnesium [cytosol] <=> magnesium [periplasm] | several | - | - | -
MISO_GLCtex: Misonidazole Glucuronide diffusion extracellular to periplasm | Misonidazole Glucuronide [extracellular space] <=> Misonidazole Glucuronide [periplasm] | several | - | - | -
MISO_GLCt2pp: Glucuronate transport in via proton symport Misonidazole Glucuronide, periplasmatic | H+ [periplasm] + Misonidazole Glucuronide [periplasm] => H+ [cytosol] + Misonidazole Glucuronide [cytosol] | several | - | - | -
MISOtepp: beta-glucuronidase reaction product export Misonidazole, periplasmatic | Misonidazole [cytosol] => Misonidazole [periplasm] | several | - | - | -
MISOtex: Misonidazole diffusion extracellular to periplasm | Misonidazole [extracellular space] <=> Misonidazole [periplasm] | several | - | - | -
MK8tpp: Menaquinone Secretion/ Uptake (Menaquinone 8), periplasmatic | Menaquinone 8 [cytosol] <=> Menaquinone 8 [periplasm] | several | - | - | -
MQN8tex: Menaquinone 8 diffusion extracellular to periplasm | Menaquinone 8 [extracellular space] <=> Menaquinone 8 [periplasm] | several | - | - | -
MN2tex: Mn2+ diffusion extracellular to periplasm | Mn2+ [extracellular space] <=> Mn2+ [periplasm] | several | - | - | -
MNt2pp: manganese transport in via proton symport, periplasmatic | H+ [periplasm] + Mn2+ [periplasm] => H+ [cytosol] + Mn2+ [cytosol] | several | - | - | -
MNLtex: D-Mannitol diffusion extracellular to periplasm | D-Mannitol [extracellular space] <=> D-Mannitol [periplasm] | several | - | - | -
MNLt6pp: mannitol transport in via proton symport, periplasmatic | H+ [periplasm] + D-Mannitol [periplasm] <=> H+ [cytosol] + D-Mannitol [cytosol] | several | - | - | -
MQN7tex: Menaquinone 7 diffusion extracellular to periplasm | Menaquinone 7 [extracellular space] <=> Menaquinone 7 [periplasm] | several | - | - | -
MRPHN_3GLCtex: Morphine 3-Glucuronide diffusion extracellular to periplasm | Morphine 3-Glucuronide [extracellular space] <=> Morphine 3-Glucuronide [periplasm] | several | - | - | -
MRPHN_3GLCt2pp: Glucuronate transport in via proton symport Morphine 3-Glucuronide, periplasmatic | H+ [periplasm] + Morphine 3-Glucuronide [periplasm] => H+ [cytosol] + Morphine 3-Glucuronide [cytosol] | several | - | - | -
MRPHN_6GLCtex: Morphine 6-Glucuronide diffusion extracellular to periplasm | Morphine 6-Glucuronide [extracellular space] <=> Morphine 6-Glucuronide [periplasm] | several | - | - | -
MRPHN_6GLCt2pp: Glucuronate transport in via proton symport Morphine 6-Glucuronide, periplasmatic | H+ [periplasm] + Morphine 6-Glucuronide [periplasm] => H+ [cytosol] + Morphine 6-Glucuronide [cytosol] | several | - | - | -
MRPHNtepp: beta-glucuronidase reaction product export Morphine, periplasmatic | Morphine [cytosol] => Morphine [periplasm] | several | - | - | -
MRPHNtex: Morphine diffusion extracellular to periplasm | Morphine [extracellular space] <=> Morphine [periplasm] | several | - | - | -
MTZ_GLCtex: Metronidazole Beta-D-Glucuronide diffusion extracellular to periplasm | Metronidazole Beta-D-Glucuronide [extracellular space] <=> Metronidazole Beta-D-Glucuronide [periplasm] | several | - | - | -
MTZ_GLCt2pp: Glucuronate transport in via proton symport Metronidazole Beta-D-Glucuronide, periplasmatic | H+ [periplasm] + Metronidazole Beta-D-Glucuronide [periplasm] => H+ [cytosol] + Metronidazole Beta-D-Glucuronide [cytosol] | several | - | - | -
MTZtepp: beta-glucuronidase reaction product export Metronidazole, periplasmatic | Metronidazole [cytosol] => Metronidazole [periplasm] | several | - | - | -
MTZtex: Metronidazole diffusion extracellular to periplasm | Metronidazole [extracellular space] <=> Metronidazole [periplasm] | several | - | - | -
NA1tex: Sodium diffusion extracellular to periplasm | Sodium [extracellular space] <=> Sodium [periplasm] | several | - | - | -
NACt2rpp: Nicotinic acid transport by proton symport reversible, periplasmatic | H+ [cytosol] + Nicotinate [cytosol] <=> H+ [periplasm] + Nicotinate [periplasm] | several | - | - | -
NACtex: Nicotinate diffusion extracellular to periplasm | Nicotinate [extracellular space] <=> Nicotinate [periplasm] | several | - | - | -
NAt3_1pp: Sodium Proton Antiporter (H:Na Is 1:1), periplasmatic | H+ [periplasm] + Sodium [cytosol] <=> H+ [cytosol] + Sodium [periplasm] | several | - | - | -
NCAMtex: Nicotinamide diffusion extracellular to periplasm | Nicotinamide [extracellular space] <=> Nicotinamide [periplasm] | several | - | - | -
NCHLPHNCLtex: Nitrosochloramphenicol diffusion extracellular to periplasm | Nitrosochloramphenicol [extracellular space] <=> Nitrosochloramphenicol [periplasm] | several | - | - | -
tNCAPpp: Nitrosochloramphenicol transport, reversible, hypothetical reaction, periplasmatic | Nitrosochloramphenicol [periplasm] <=> Nitrosochloramphenicol [cytosol] | several | - | - | -
NH4tbpp: Transport of Ammonium ion, periplasmatic | Ammonium [periplasm] <=> Ammonium [cytosol] | several | - | - | -
NH4tex: Ammonium diffusion extracellular to periplasm | Ammonium [extracellular space] <=> Ammonium [periplasm] | several | - | - | -
NO2tex: Nitrite diffusion extracellular to periplasm | Nitrite [extracellular space] <=> Nitrite [periplasm] | several | - | - | -
NSLDP_M5_GLCtex: Nisoldipine (M5) Glucuronide diffusion extracellular to periplasm | Nisoldipine (M5) Glucuronide [extracellular space] <=> Nisoldipine (M5) Glucuronide [periplasm] | several | - | - | -
NSLDP_M5_GLCt2pp: Glucuronate transport in via proton symport Nisoldipine (M5) Glucuronide, periplasmatic | H+ [periplasm] + Nisoldipine (M5) Glucuronide [periplasm] => H+ [cytosol] + Nisoldipine (M5) Glucuronide [cytosol] | several | - | - | -
NSLDP_M5tepp: beta-glucuronidase reaction product export Nisoldipine (M5), periplasmatic | Nisoldipine (M5) [cytosol] => Nisoldipine (M5) [periplasm] | several | - | - | -
NSLDP_M5tex: Nisoldipine (M5) diffusion extracellular to periplasm | Nisoldipine (M5) [extracellular space] <=> Nisoldipine (M5) [periplasm] | several | - | - | -
NVERP_GLCtex: Norverapamil Glucuronide diffusion extracellular to periplasm | Norverapamil Glucuronide [extracellular space] <=> Norverapamil Glucuronide [periplasm] | several | - | - | -
NVERP_GLCt2pp: Glucuronate transport in via proton symport Norverapamil Glucuronide, periplasmatic | H+ [periplasm] + Norverapamil Glucuronide [periplasm] => H+ [cytosol] + Norverapamil Glucuronide [cytosol] | several | - | - | -
NVERPtex: Norverapamil diffusion extracellular to periplasm | Norverapamil [extracellular space] <=> Norverapamil [periplasm] | several | - | - | -
NZPtex: Nitrazepam, Benzalin, Neozepam diffusion extracellular to periplasm | Nitrazepam, Benzalin, Neozepam [extracellular space] <=> Nitrazepam, Benzalin, Neozepam [periplasm] | several | - | - | -
tNZPpp: Nitrazepam transport, reversible, hypothetical reaction, periplasmatic | Nitrazepam, Benzalin, Neozepam [periplasm] <=> Nitrazepam, Benzalin, Neozepam [cytosol] | several | - | - | -
N_OH_PHTN_GLCtex: N-Hydroxylated Phenacetin Glucuronide diffusion extracellular to periplasm | N-Hydroxylated Phenacetin Glucuronide [extracellular space] <=> N-Hydroxylated Phenacetin Glucuronide [periplasm] | several | - | - | -
N_OH_PHTN_GLCt2pp: Glucuronate transport in via proton symport N-Hydroxylated Phenacetin Glucuronide, periplasmatic | N-Hydroxylated Phenacetin Glucuronide [periplasm] + H+ [periplasm] => N-Hydroxylated Phenacetin Glucuronide [cytosol] + H+ [cytosol] | several | - | - | -
N_OH_PHTNtepp: beta-glucuronidase reaction product export N-Hydroxylated Phenacetin, periplasmatic | N-Hydroxylated Phenacetin [cytosol] => N-Hydroxylated Phenacetin [periplasm] | several | - | - | -
N_OH_PHTNtex: N-Hydroxylated Phenacetin diffusion extracellular to periplasm | N-Hydroxylated Phenacetin [extracellular space] <=> N-Hydroxylated Phenacetin [periplasm] | several | - | - | -
O2tex: O2 diffusion extracellular to periplasm | O2 [extracellular space] <=> O2 [periplasm] | several | - | - | -
O2tpp: O2 Transport (Diffusion), periplasmatic | O2 [periplasm] <=> O2 [cytosol] | several | - | - | -
ODSM_EGLTMN_GLCtex: O-Desmethylepigalantamine Glucuronide diffusion extracellular to periplasm | O-Desmethylepigalantamine Glucuronide [extracellular space] <=> O-Desmethylepigalantamine Glucuronide [periplasm] | several | - | - | -
ODSM_EGLTMN_GLCt2pp: Glucuronate transport in via proton symport O-Desmethylepigalantamine Glucuronide, periplasmatic | H+ [periplasm] + O-Desmethylepigalantamine Glucuronide [periplasm] => H+ [cytosol] + O-Desmethylepigalantamine Glucuronide [cytosol] | several | - | - | -
ODSM_EGLTMNtepp: beta-glucuronidase reaction product export O-Desmethylepigalantamine, periplasmatic | O-Desmethylepigalantamine [cytosol] => O-Desmethylepigalantamine [periplasm] | several | - | - | -
ODSM_EGLTMNtex: O-Desmethylepigalantamine diffusion extracellular to periplasm | O-Desmethylepigalantamine [extracellular space] <=> O-Desmethylepigalantamine [periplasm] | several | - | - | -
ODSM_GLTMN_GLCtex: O-Desmethylgalantamine Glucuronide diffusion extracellular to periplasm | O-Desmethylgalantamine Glucuronide [extracellular space] <=> O-Desmethylgalantamine Glucuronide [periplasm] | several | - | - | -
ODSM_GLTMN_GLCt2pp: Glucuronate transport in via proton symport O-Desmethylgalantamine Glucuronide, periplasmatic | H+ [periplasm] + O-Desmethylgalantamine Glucuronide [periplasm] => H+ [cytosol] + O-Desmethylgalantamine Glucuronide [cytosol] | several | - | - | -
ODSM_GLTMNtepp: beta-glucuronidase reaction product export O-Desmethylgalantamine, periplasmatic | O-Desmethylgalantamine [cytosol] => O-Desmethylgalantamine [periplasm] | several | - | - | -
ODSM_GLTMNtex: O-Desmethylgalantamine diffusion extracellular to periplasm | O-Desmethylgalantamine [extracellular space] <=> O-Desmethylgalantamine [periplasm] | several | - | - | -
OH_ETR_GLCtex: Etravarine Monohydroxylated Glucuronide (M7) diffusion extracellular to periplasm | Etravarine Monohydroxylated Glucuronide (M7) [extracellular space] <=> Etravarine Monohydroxylated Glucuronide (M7) [periplasm] | several | - | - | -
OH_ETR_GLCt2pp: Glucuronate transport in via proton symport Etravarine Monohydroxylated Glucuronide (M7), periplasmatic | H+ [periplasm] + Etravarine Monohydroxylated Glucuronide (M7) [periplasm] => H+ [cytosol] + Etravarine Monohydroxylated Glucuronide (M7) [cytosol] | several | - | - | -
OH_ETRtepp: beta-glucuronidase reaction product export Etravarine Monohydroxylated (M1  M2  M3), periplasmatic | Etravarine Monohydroxylated (M1, M2, M3) [cytosol] => Etravarine Monohydroxylated (M1, M2, M3) [periplasm] | several | - | - | -
OH_ETRtex: Etravarine Monohydroxylated (M1, M2, M3) diffusion extracellular to periplasm | Etravarine Monohydroxylated (M1, M2, M3) [extracellular space] <=> Etravarine Monohydroxylated (M1, M2, M3) [periplasm] | several | - | - | -
OH_PBL_GLCtex: Phenobarbital O-Glucuronide diffusion extracellular to periplasm | Phenobarbital O-Glucuronide [extracellular space] <=> Phenobarbital O-Glucuronide [periplasm] | several | - | - | -
OH_PBL_GLCt2pp: Glucuronate transport in via proton symport Phenobarbital O-Glucuronide, periplasmatic | H+ [periplasm] + Phenobarbital O-Glucuronide [periplasm] => H+ [cytosol] + Phenobarbital O-Glucuronide [cytosol] | several | - | - | -
OH_PBLtepp: beta-glucuronidase reaction product export P-Hydroxyphenobarbital, periplasmatic | P-Hydroxyphenobarbital [cytosol] => P-Hydroxyphenobarbital [periplasm] | several | - | - | -
OH_PBLtex: P-Hydroxyphenobarbital diffusion extracellular to periplasm | P-Hydroxyphenobarbital [extracellular space] <=> P-Hydroxyphenobarbital [periplasm] | several | - | - | -
PBtex: Lead diffusion extracellular to periplasm | Lead [extracellular space] <=> Lead [periplasm] | several | - | - | -
PBtpp: Lead (Pb+2) ABC transporter, periplasmatic | ATP [cytosol] + H2O [cytosol] + Lead [cytosol] => ADP [cytosol] + H+ [cytosol] + Lead [periplasm] + phosphate [cytosol] | several | - | - | -
PCRESOLtex: p-Cresol diffusion extracellular to periplasm | p-Cresol [extracellular space] <=> p-Cresol [periplasm] | several | - | - | -
PCRESOLt2rpp: p-cresol transport via proton symport, periplasmatic | H+ [periplasm] + p-Cresol [periplasm] <=> H+ [cytosol] + p-Cresol [cytosol] | several | - | - | -
PHE_Ltex: L-phenylalanine diffusion extracellular to periplasm | L-phenylalanine [extracellular space] <=> L-phenylalanine [periplasm] | several | - | - | -
PHPPA_GLCtex: 3-(3-Hydroxyphenyl)Propionate Glucuronide diffusion extracellular to periplasm | 3-(3-Hydroxyphenyl)Propionate Glucuronide [extracellular space] <=> 3-(3-Hydroxyphenyl)Propionate Glucuronide [periplasm] | several | - | - | -
PHPPA_GLCt2pp: Glucuronate transport in via proton symport 3-(3-Hydroxyphenyl)Propionate Glucuronide, periplasmatic | H+ [periplasm] + 3-(3-Hydroxyphenyl)Propionate Glucuronide [periplasm] => H+ [cytosol] + 3-(3-Hydroxyphenyl)Propionate Glucuronide [cytosol] | several | - | - | -
PHPPAtepp: beta-glucuronidase reaction product export 3-(3-hydroxyphenyl)propionate, periplasmatic | p-hydroxyphenylpropionic acid [cytosol] => p-hydroxyphenylpropionic acid [periplasm] | several | - | - | -
PHPPAtex: p-hydroxyphenylpropionic acid diffusion extracellular to periplasm | p-hydroxyphenylpropionic acid [extracellular space] <=> p-hydroxyphenylpropionic acid [periplasm] | several | - | - | -
PHTN_GLCtex: Phenacetin Glucuronide diffusion extracellular to periplasm | Phenacetin Glucuronide [extracellular space] <=> Phenacetin Glucuronide [periplasm] | several | - | - | -
PHTN_GLCt2pp: Glucuronate transport in via proton symport Phenacetin Glucuronide, periplasmatic | H+ [periplasm] + Phenacetin Glucuronide [periplasm] => H+ [cytosol] + Phenacetin Glucuronide [cytosol] | several | - | - | -
PIMEtex: Pimelate diffusion extracellular to periplasm | Pimelate [extracellular space] <=> Pimelate [periplasm] | several | - | - | -
PIMEtrpp: pimelate transport via diffusion, reversible, periplasmatic | Pimelate [periplasm] <=> Pimelate [cytosol] | several | - | - | -
PIabcpp: phosphate transport via ABC system, periplasmatic | ATP [cytosol] + H2O [cytosol] + phosphate [periplasm] => ADP [cytosol] + H+ [cytosol] + 2 phosphate [cytosol] | several | - | - | -
PIt6bipp: PIt6b irreversible, periplasmatic | H+ [periplasm] + phosphate [periplasm] => H+ [cytosol] + phosphate [cytosol] | several | - | - | -
PIt7irpp: PIt7ir, periplasmatic | 3 Sodium [periplasm] + phosphate [periplasm] => 3 Sodium [cytosol] + phosphate [cytosol] | several | - | - | -
PItex: hydrogenphosphate diffusion extracellular to periplasm | phosphate [extracellular space] <=> phosphate [periplasm] | several | - | - | -
PPAt2rpp: Propionate transport via proton symport reversible, periplasmatic | H+ [cytosol] + Propionate [cytosol] <=> H+ [periplasm] + Propionate [periplasm] | several | - | - | -
PPAtex: propionate diffusion extracellular to periplasm | Propionate [extracellular space] <=> Propionate [periplasm] | several | - | - | -
PPIt2epp: Diphosphate export via proton symport, periplasmatic | H+ [cytosol] + Diphosphate [cytosol] => H+ [periplasm] + Diphosphate [periplasm] | several | - | - | -
PPItex: Diphosphate diffusion extracellular to periplasm | Diphosphate [extracellular space] <=> Diphosphate [periplasm] | several | - | - | -
PROB_GLCtex: Probenecid Acyl Beta-D-Glucuronide diffusion extracellular to periplasm | Probenecid Acyl Beta-D-Glucuronide [extracellular space] <=> Probenecid Acyl Beta-D-Glucuronide [periplasm] | several | - | - | -
PROB_GLCt2pp: Glucuronate transport in via proton symport Probenecid Acyl Beta-D-Glucuronide, periplasmatic | H+ [periplasm] + Probenecid Acyl Beta-D-Glucuronide [periplasm] => H+ [cytosol] + Probenecid Acyl Beta-D-Glucuronide [cytosol] | several | - | - | -
PROBtepp: beta-glucuronidase reaction product export Probenecid, periplasmatic | Probenecid [cytosol] => Probenecid [periplasm] | several | - | - | -
PROBtex: Probenecid diffusion extracellular to periplasm | Probenecid [extracellular space] <=> Probenecid [periplasm] | several | - | - | -
PRONT_GLCtex: Prontosil Glucuronide diffusion extracellular to periplasm | Prontosil Glucuronide [extracellular space] <=> Prontosil Glucuronide [periplasm] | several | - | - | -
PRONT_GLCt2pp: Glucuronate transport in via proton symport Prontosil Glucuronide, periplasmatic | H+ [periplasm] + Prontosil Glucuronide [periplasm] => H+ [cytosol] + Prontosil Glucuronide [cytosol] | several | - | - | -
PRONTtepp: beta-glucuronidase reaction product export Prontosil, periplasmatic | Prontosil [cytosol] => Prontosil [periplasm] | several | - | - | -
PRONTtex: Prontosil diffusion extracellular to periplasm | Prontosil [extracellular space] <=> Prontosil [periplasm] | several | - | - | -
PROPL_GLCtex: Propranolol Glucuronide diffusion extracellular to periplasm | Propranolol Glucuronide [extracellular space] <=> Propranolol Glucuronide [periplasm] | several | - | - | -
PROPL_GLCt2pp: Glucuronate transport in via proton symport Propranolol Glucuronide, periplasmatic | H+ [periplasm] + Propranolol Glucuronide [periplasm] => H+ [cytosol] + Propranolol Glucuronide [cytosol] | several | - | - | -
PROPLtepp: beta-glucuronidase reaction product export Propranolol, periplasmatic | Propranolol [cytosol] => Propranolol [periplasm] | several | - | - | -
PROPLtex: Propranolol diffusion extracellular to periplasm | Propranolol [extracellular space] <=> Propranolol [periplasm] | several | - | - | -
PRO_Ltex: L-proline diffusion extracellular to periplasm | L-proline [extracellular space] <=> L-proline [periplasm] | several | - | - | -
PROt4rpp: proline transporter, periplasmatic | Sodium [periplasm] + L-proline [periplasm] <=> Sodium [cytosol] + L-proline [cytosol] | several | - | - | -
PRX_MII_GLCtex: Paroxetine Mii Glucuronide diffusion extracellular to periplasm | Paroxetine Mii Glucuronide [extracellular space] <=> Paroxetine Mii Glucuronide [periplasm] | several | - | - | -
PRX_MII_GLCt2pp: Glucuronate transport in via proton symport Paroxetine Mii Glucuronide, periplasmatic | H+ [periplasm] + Paroxetine Mii Glucuronide [periplasm] => H+ [cytosol] + Paroxetine Mii Glucuronide [cytosol] | several | - | - | -
PRX_MIItepp: beta-glucuronidase reaction product export Paroxetine Mii, periplasmatic | Paroxetine Mii [cytosol] => Paroxetine Mii [periplasm] | several | - | - | -
PRX_MIItex: Paroxetine Mii diffusion extracellular to periplasm | Paroxetine Mii [extracellular space] <=> Paroxetine Mii [periplasm] | several | - | - | -
PRX_MI_GLCtex: Paroxetine Mi Glucuronide diffusion extracellular to periplasm | Paroxetine Mi Glucuronide [extracellular space] <=> Paroxetine Mi Glucuronide [periplasm] | several | - | - | -
PRX_MI_GLCt2pp: Glucuronate transport in via proton symport Paroxetine Mi Glucuronide, periplasmatic | H+ [periplasm] + Paroxetine Mi Glucuronide [periplasm] => H+ [cytosol] + Paroxetine Mi Glucuronide [cytosol] | several | - | - | -
PRX_MItepp: beta-glucuronidase reaction product export Paroxetine Mi, periplasmatic | Paroxetine Mi [cytosol] => Paroxetine Mi [periplasm] | several | - | - | -
PRX_MItex: Paroxetine Mi diffusion extracellular to periplasm | Paroxetine Mi [extracellular space] <=> Paroxetine Mi [periplasm] | several | - | - | -
PSICS_Dtex: D-Psicose diffusion extracellular to periplasm | D-Psicose [extracellular space] <=> D-Psicose [periplasm] | several | - | - | -
PSICSabcpp: D-Psicose transport via ABC system, periplasmatic | ATP [cytosol] + H2O [cytosol] + D-Psicose [periplasm] => ADP [cytosol] + H+ [cytosol] + phosphate [cytosol] + D-Psicose [cytosol] | several | - | - | -
PTRCtex: Putrescine diffusion extracellular to periplasm | Putrescine [extracellular space] <=> Putrescine [periplasm] | several | - | - | -
PTRCabcpp: Putrescine-ABC transport, periplasmatic | ATP [cytosol] + H2O [cytosol] + Putrescine [periplasm] => ADP [cytosol] + H+ [cytosol] + phosphate [cytosol] + Putrescine [cytosol] | several | 3.6.3.31 | - | -
PTVSTGLUCtex: pitavastatin-glucuronide diffusion extracellular to periplasm | pitavastatin-glucuronide [extracellular space] <=> pitavastatin-glucuronide [periplasm] | several | - | - | -
PTVSTGLUCt2pp: Glucuronate transport in via proton symport pitavastatin-glucuronide, periplasmatic | H+ [periplasm] + pitavastatin-glucuronide [periplasm] => H+ [cytosol] + pitavastatin-glucuronide [cytosol] | several | - | - | -
PTVSTtepp: beta-glucuronidase reaction product export pitavastatin, periplasmatic | pitavastatin [cytosol] => pitavastatin [periplasm] | several | - | - | -
PTVSTtex: pitavastatin diffusion extracellular to periplasm | pitavastatin [extracellular space] <=> pitavastatin [periplasm] | several | - | - | -
PVSGLUCtex: pravastatin glucuronide diffusion extracellular to periplasm | pravastatin glucuronide [extracellular space] <=> pravastatin glucuronide [periplasm] | several | - | - | -
PVSGLUCt2pp: Glucuronate transport in via proton symport pravastatin glucuronide, periplasmatic | H+ [periplasm] + pravastatin glucuronide [periplasm] => H+ [cytosol] + pravastatin glucuronide [cytosol] | several | - | - | -
PVStepp: beta-glucuronidase reaction product export pravastatin, periplasmatic | pravastatin [cytosol] => pravastatin [periplasm] | several | - | - | -
PVStex: pravastatin diffusion extracellular to periplasm | pravastatin [extracellular space] <=> pravastatin [periplasm] | several | - | - | -
PYDAMtex: Pyridoxamine diffusion extracellular to periplasm | Pyridoxamine [extracellular space] <=> Pyridoxamine [periplasm] | several | - | - | -
PYDAMtrpp: Transport of Pyridoxamine via Diffusion, periplasmatic | Pyridoxamine [periplasm] <=> Pyridoxamine [cytosol] | several | - | - | -
PYDXNtex: Pyridoxine diffusion extracellular to periplasm | Pyridoxine [extracellular space] <=> Pyridoxine [periplasm] | several | - | - | -
PYDXNtrpp: Transport of Pyridoxine via Diffusion, periplasmatic | Pyridoxine [periplasm] <=> Pyridoxine [cytosol] | several | - | - | -
PYDXtex: Pyridoxal diffusion extracellular to periplasm | Pyridoxal [extracellular space] <=> Pyridoxal [periplasm] | several | - | - | -
PYDXtrpp: Transport of Pyridoxal , periplasmatic | Pyridoxal [periplasm] <=> Pyridoxal [cytosol] | several | - | - | -
Q8tex: Ubiquinone-8 diffusion extracellular to periplasm | Ubiquinone-8 [extracellular space] <=> Ubiquinone-8 [periplasm] | several | - | - | -
R406_GLCtex: Lactam N-Glucuronide Of R406 diffusion extracellular to periplasm | Lactam N-Glucuronide Of R406 [extracellular space] <=> Lactam N-Glucuronide Of R406 [periplasm] | several | - | - | -
R406_GLCt2pp: Glucuronate transport in via proton symport Lactam N-Glucuronide Of R406, periplasmatic | H+ [periplasm] + Lactam N-Glucuronide Of R406 [periplasm] => H+ [cytosol] + Lactam N-Glucuronide Of R406 [cytosol] | several | - | - | -
R406tepp: beta-glucuronidase reaction product export R406, periplasmatic | R406 [cytosol] => R406 [periplasm] | several | - | - | -
R406tex: R406 diffusion extracellular to periplasm | R406 [extracellular space] <=> R406 [periplasm] | several | - | - | -
R529_GLCtex: Glucuronide R529 diffusion extracellular to periplasm | Glucuronide R529 [extracellular space] <=> Glucuronide R529 [periplasm] | several | - | - | -
R529_GLCt2pp: Glucuronate transport in via proton symport Glucuronide R529, periplasmatic | H+ [periplasm] + Glucuronide R529 [periplasm] => H+ [cytosol] + Glucuronide R529 [cytosol] | several | - | - | -
R529tepp: beta-glucuronidase reaction product export R529, periplasmatic | R529 [cytosol] => R529 [periplasm] | several | - | - | -
R529tex: R529 diffusion extracellular to periplasm | R529 [extracellular space] <=> R529 [periplasm] | several | - | - | -
R788tex: R788 (Fostamatinib) diffusion extracellular to periplasm | R788 (Fostamatinib) [extracellular space] <=> R788 (Fostamatinib) [periplasm] | several | - | - | -
R788t2pp: R788 (Fostamatinib) transport in via proton symport, periplasmatic | H+ [periplasm] + R788 (Fostamatinib) [periplasm] => H+ [cytosol] + R788 (Fostamatinib) [cytosol] | several | - | - | -
RAFFINtex: Raffinose diffusion extracellular to periplasm | Raffinose [extracellular space] <=> Raffinose [periplasm] | several | - | - | -
RAFFabcpp: raffinose transport via ABC system (import), periplasmatic | ATP [cytosol] + H2O [cytosol] + Raffinose [periplasm] => ADP [cytosol] + H+ [cytosol] + phosphate [cytosol] + Raffinose [cytosol] | several | - | - | -
REGFNB_GLCtex: regorafenib-N-?î?Ö-glucuronide diffusion extracellular to periplasm | regorafenib-N-ß-glucuronide [extracellular space] <=> regorafenib-N-ß-glucuronide [periplasm] | several | - | - | -
REGFNBtepp: beta-glucuronidase reaction product export regorafenib, periplasmatic | Regorafenib [cytosol] => Regorafenib [periplasm] | several | - | - | -
REGFNBtex: Regorafenib diffusion extracellular to periplasm | Regorafenib [extracellular space] <=> Regorafenib [periplasm] | several | - | - | -
REP_GLCtex: Repaglinide Acyl-Beta-D-Glucuronide diffusion extracellular to periplasm | Repaglinide Acyl-Beta-D-Glucuronide [extracellular space] <=> Repaglinide Acyl-Beta-D-Glucuronide [periplasm] | several | - | - | -
REP_GLCt2pp: Glucuronate transport in via proton symport Repaglinide Acyl-Beta-D-Glucuronide, periplasmatic | H+ [periplasm] + Repaglinide Acyl-Beta-D-Glucuronide [periplasm] => H+ [cytosol] + Repaglinide Acyl-Beta-D-Glucuronide [cytosol] | several | - | - | -
REPtepp: beta-glucuronidase reaction product export Repaglinide, periplasmatic | Repaglinide [cytosol] => Repaglinide [periplasm] | several | - | - | -
REPtex: Repaglinide diffusion extracellular to periplasm | Repaglinide [extracellular space] <=> Repaglinide [periplasm] | several | - | - | -
RMNtex: L-Rhamnose diffusion extracellular to periplasm | L-Rhamnose [extracellular space] <=> L-Rhamnose [periplasm] | several | - | - | -
RMNt2pp: L-rhamnose transport via proton symport, periplasmatic | H+ [periplasm] + L-Rhamnose [periplasm] <=> H+ [cytosol] + L-Rhamnose [cytosol] | several | - | - | -
RPN_104557_CB_GLCtex: SKF 104557 Carbamyl Glucuronide diffusion extracellular to periplasm | SKF 104557 Carbamyl Glucuronide [extracellular space] <=> SKF 104557 Carbamyl Glucuronide [periplasm] | several | - | - | -
RPN_104557_CB_GLCt2pp: Glucuronate transport in via proton symport SKF 104557 Carbamyl Glucuronide, periplasmatic | H+ [periplasm] + SKF 104557 Carbamyl Glucuronide [periplasm] => H+ [cytosol] + SKF 104557 Carbamyl Glucuronide [cytosol] | several | - | - | -
RPN_104557tepp: beta-glucuronidase reaction product export SKF 104557  (N-Despropyl Ropinirole), periplasmatic | SKF 104557 (N-Despropyl Ropinirole) [cytosol] => SKF 104557 (N-Despropyl Ropinirole) [periplasm] | several | - | - | -
RPN_104557tex: SKF 104557  (N-Despropyl Ropinirole) diffusion extracellular to periplasm | SKF 104557 (N-Despropyl Ropinirole) [extracellular space] <=> SKF 104557 (N-Despropyl Ropinirole) [periplasm] | several | - | - | -
RPN_96990_GLCtex: SKF 96990 Glucuronide diffusion extracellular to periplasm | SKF 96990 Glucuronide [extracellular space] <=> SKF 96990 Glucuronide [periplasm] | several | - | - | -
RPN_96990_GLCt2pp: Glucuronate transport in via proton symport SKF 96990 Glucuronide, periplasmatic | H+ [periplasm] + SKF 96990 Glucuronide [periplasm] => H+ [cytosol] + SKF 96990 Glucuronide [cytosol] | several | - | - | -
RPN_96990tepp: beta-glucuronidase reaction product export SKF 96990, periplasmatic | SKF 96990 [cytosol] => SKF 96990 [periplasm] | several | - | - | -
RPN_96990tex: SKF 96990 diffusion extracellular to periplasm | SKF 96990 [extracellular space] <=> SKF 96990 [periplasm] | several | - | - | -
RPN_OH_GLCtex: SKF 89124 Glucuronide diffusion extracellular to periplasm | SKF 89124 Glucuronide [extracellular space] <=> SKF 89124 Glucuronide [periplasm] | several | - | - | -
RPN_OH_GLCt2pp: Glucuronate transport in via proton symport SKF 89124 Glucuronide, periplasmatic | H+ [periplasm] + SKF 89124 Glucuronide [periplasm] => H+ [cytosol] + SKF 89124 Glucuronide [cytosol] | several | - | - | -
RPN_OHtepp: beta-glucuronidase reaction product export Hydroxy Ropinirole, periplasmatic | Hydroxy Ropinirole [cytosol] => Hydroxy Ropinirole [periplasm] | several | - | - | -
RPN_OHtex: Hydroxy Ropinirole diffusion extracellular to periplasm | Hydroxy Ropinirole [extracellular space] <=> Hydroxy Ropinirole [periplasm] | several | - | - | -
RSVGLUCtex: rosuvastatin-glucuronide diffusion extracellular to periplasm | rosuvastatin-glucuronide [extracellular space] <=> rosuvastatin-glucuronide [periplasm] | several | - | - | -
RSVGLUCt2pp: Glucuronate transport in via proton symport rosuvastatin-glucuronide, periplasmatic | H+ [periplasm] + rosuvastatin-glucuronide [periplasm] => H+ [cytosol] + rosuvastatin-glucuronide [cytosol] | several | - | - | -
RSVtepp: beta-glucuronidase reaction product export rosuvastatin, periplasmatic | rosuvastatin [cytosol] => rosuvastatin [periplasm] | several | - | - | -
RSVtex: rosuvastatin diffusion extracellular to periplasm | rosuvastatin [extracellular space] <=> rosuvastatin [periplasm] | several | - | - | -
R_6OH_WARF_GLCtex: R-6-Hydroxywarfarin Glucuronate diffusion extracellular to periplasm | R-6-Hydroxywarfarin Glucuronate [extracellular space] <=> R-6-Hydroxywarfarin Glucuronate [periplasm] | several | - | - | -
R_6OH_WARF_GLCt2pp: Glucuronate transport in via proton symport R-6-Hydroxywarfarin Glucuronate, periplasmatic | R-6-Hydroxywarfarin Glucuronate [periplasm] + H+ [periplasm] => R-6-Hydroxywarfarin Glucuronate [cytosol] + H+ [cytosol] | several | - | - | -